AGORA2 Escherichia coli PCN033: Pyrimidine catabolism
Organism: Escherichia coli PCN033
12 reactions and 7 genes.

1. Cytosine Deaminase, EC 3.5.4.1
   cytosine + Water + proton → Ammonium + uracil  (cytosol)
   Genes: PPECC33_RS01955
   Rhea 20608; KEGG R00974; MetaNetX MNXR96927

2. Pyrimidine-Nucleoside Phosphorylase (Uracil), EC 2.4.2.2, 2.4.2.3
   hydrogenphosphate + Uridine ⇌ alpha-D-Ribose 1-phosphate + uracil  (cytosol)
   Genes: PPECC33_RS20985
   Rhea 24391; KEGG R01876; MetaNetX MNXR103377

3. DUTP Diphosphatase, EC 3.6.1.-, 3.6.1.23, 3.6.1.9
   dUTP + Water → dUMP + proton + Diphosphate  (cytosol)
   Genes: PPECC33_RS19885
   Rhea 10251; KEGG R02100; MetaNetX MNXR97822

4. 5-Nucleotidase (dUMP), EC 3.1.3.5, 3.1.3.89
   dUMP + Water → Deoxyuridine + hydrogenphosphate  (cytosol)
   Genes: PPECC33_RS02670 or PPECC33_RS14810
   Rhea 29358; KEGG R02102; MetaNetX MNXR102028

5. 5-Methylcytosine aminohydrolase, EC 3.5.4.1
   5-Methylcytosine + Water + proton → Ammonium + Thymine  (cytosol)
   Genes: PPECC33_RS01955
   MetaNetX MNXR83288

6. Thymidine Phosphorylase, EC 2.4.2.2, 2.4.2.4
   hydrogenphosphate + Thymidine ⇌ 2-Deoxy-D-ribose 1-phosphate + Thymine  (cytosol)
   Genes: PPECC33_RS24360
   KEGG R01570; MetaNetX MNXR104887

7. 5-Nucleotidase (UMP), EC 3.1.3.5
   Water + UMP → hydrogenphosphate + Uridine  (cytosol)
   Genes: PPECC33_RS02670
   Rhea 29362; KEGG R00963; MetaNetX MNXR102032

8. 5-Nucleotidase (dCMP), EC 3.1.3.5, 3.1.3.89
   dCMP + Water → Deoxycytidine + hydrogenphosphate  (cytosol)
   Genes: PPECC33_RS02670
   Rhea 29366; KEGG R01664; MetaNetX MNXR102033

9. Deoxycytidine Deaminase, EC 3.5.4.5
   Deoxycytidine + Water + proton → Deoxyuridine + Ammonium  (cytosol)
   Genes: PPECC33_RS11545
   Rhea 13436; KEGG R02485; MetaNetX MNXR97207

10. 5-Nucleotidase (CMP), EC 3.1.3.5, 3.1.3.91
   CMP + Water → Cytidine + hydrogenphosphate  (cytosol)
   Genes: PPECC33_RS02670
   Rhea 29370; KEGG R00511; MetaNetX MNXR102034

11. Cytidine Deaminase, EC 3.5.4.5
   Cytidine + Water + proton → Ammonium + Uridine  (cytosol)
   Genes: PPECC33_RS11545
   Rhea 16072; KEGG R01878; MetaNetX MNXR97039

12. 5-Nucleotidase (dTMP), EC 3.1.3.35, 3.1.3.5, 3.1.3.89
   dTMP + Water → hydrogenphosphate + Thymidine  (cytosol)
   Genes: PPECC33_RS02670
   Rhea 11083; KEGG R01569; MetaNetX MNXR102035